One subsystem of AGORA2 Salmonella enterica subsp enterica serovar Agona str 69 H 06, a genome-scale metabolic model of Salmonella enterica subsp enterica serovar Agona str 69 H 06, version 2.01: 131 reactions and 11 genes.

1. 2-methylpropionyl-ACPmalonyl-[acyl-carrier-protein] C-acyltransferase (decarboxylating), EC 2.3.1.41
   2-methylpropionyl-ACP,isobutyryl-ACP + H+ + Malonyl-[acyl-carrier protein] -> 4-methyl-3-oxo-pentanoyl-ACP + acyl carrier protein + CO2  (cytosol)
   Genes: SA69_RS25385 and SA69_RS25365

2. 4-methyl-3-oxo-pentanoyl-ACPNADP+ oxidoreductase, EC 1.1.1.100
   4-methyl-3-oxo-pentanoyl-ACP + H+ + NADPH <-> 4-methyl-3-hydroxy-pentanoyl-ACP + NADP+  (cytosol)
   Genes: SA69_RS25375

3. 3-methylbutanoyl-ACPmalonyl-[acyl-carrier-protein] C-acyltransferase (decarboxylating), EC 2.3.1.41
   3-methylbutanoyl-ACP,isovaleryl-ACP + H+ + Malonyl-[acyl-carrier protein] -> 5-methyl-3-oxo-hexanoyl-ACP + acyl carrier protein + CO2  (cytosol)
   Genes: SA69_RS25385 and SA69_RS25365

4. 5-methyl-3-oxo-hexanoyl-ACPNADP+ oxidoreductase, EC 1.1.1.100
   5-methyl-3-oxo-hexanoyl-ACP + H+ + NADPH <-> 5-methyl-3-hydroxy-hexanoyl-ACP + NADP+  (cytosol)
   Genes: SA69_RS25375

5. 5-methyl-3-hydroxy-hexanoyl-ACP hydro-lyase, EC 4.2.1.59
   5-methyl-3-hydroxy-hexanoyl-ACP -> 5-methyl-trans-hex-2-enoyl-ACP + H2O  (cytosol)

6. 5-methyl-trans-hex-2-enoyl-ACPNAD+ oxidoreductase (A-specific), EC 1.3.1.9
   5-methyl-trans-hex-2-enoyl-ACP + H+ + NADH -> 5-methyl-hexanoyl-ACP + NAD+  (cytosol)
   Genes: SA69_RS24585

7. 5-methyl-hexanoyl-ACPmalonyl-[acyl-carrier-protein] C-acyltransferase (decarboxylating), EC 2.3.1.41
   5-methyl-hexanoyl-ACP + H+ + Malonyl-[acyl-carrier protein] -> 7-methyl-3-oxo-octanoyl-ACP + acyl carrier protein + CO2  (cytosol)
   Genes: SA69_RS25365 and SA69_RS25385

8. 7-methyl-3-oxo-octanoyl-ACPNADP+ oxidoreductase, EC 1.1.1.100
   7-methyl-3-oxo-octanoyl-ACP + H+ + NADPH <-> 7-methyl-3-hydroxy-octanoyl-ACP + NADP+  (cytosol)
   Genes: SA69_RS25375

9. 7-methyl-3-hydroxy-octanoyl-ACP hydro-lyase, EC 4.2.1.59
   7-methyl-3-hydroxy-octanoyl-ACP -> 7-methyl-trans-oct-2-enoyl-ACP + H2O  (cytosol)

10. 7-methyl-trans-oct-2-enoyl-ACPNAD+ oxidoreductase (A-specific), EC 1.3.1.9
   7-methyl-trans-oct-2-enoyl-ACP + H+ + NADH -> 7-methyl-octanoyl-ACP + NAD+  (cytosol)
   Genes: SA69_RS24585

11. 7-methyl-octanoyl-ACPmalonyl-[acyl-carrier-protein] C-acyltransferase (decarboxylating), EC 2.3.1.41
   7-methyl-octanoyl-ACP + H+ + Malonyl-[acyl-carrier protein] -> 9-methyl-3-oxo-decanoyl-ACP + acyl carrier protein + CO2  (cytosol)
   Genes: SA69_RS25385 and SA69_RS25365

12. 9-methyl-3-oxo-decanoyl-ACPNADP+ oxidoreductase, EC 1.1.1.100
   9-methyl-3-oxo-decanoyl-ACP + H+ + NADPH <-> 9-methyl-3-hydroxy-decanoyl-ACP + NADP+  (cytosol)
   Genes: SA69_RS25375

13. 9-methyl-3-hydroxy-decanoyl-ACP hydro-lyase, EC 4.2.1.59
   9-methyl-3-hydroxy-decanoyl-ACP -> 9-methyl-trans-dec-2-enoyl-ACP + H2O  (cytosol)

14. 9-methyl-trans-dec-2-enoyl-ACPNAD+ oxidoreductase (A-specific), EC 1.3.1.9
   9-methyl-trans-dec-2-enoyl-ACP + H+ + NADH -> 9-methyl-decanoyl-ACP + NAD+  (cytosol)
   Genes: SA69_RS24585

15. 9-methyl-decanoyl-ACPmalonyl-[acyl-carrier-protein] C-acyltransferase (decarboxylating), EC 2.3.1.41
   9-methyl-decanoyl-ACP + H+ + Malonyl-[acyl-carrier protein] -> 11-methyl-3-oxo-dodecanoyl-ACP + acyl carrier protein + CO2  (cytosol)
   Genes: SA69_RS25385 and SA69_RS25365

16. 11-methyl-3-oxo-dodecanoyl-ACPNADP+ oxidoreductase, EC 1.1.1.100
   11-methyl-3-oxo-dodecanoyl-ACP + H+ + NADPH <-> 11-methyl-3-hydroxy-dodecanoyl-ACP + NADP+  (cytosol)
   Genes: SA69_RS25375

17. 11-methyl-3-hydroxy-dodecanoyl-ACP hydro-lyase, EC 4.2.1.59
   11-methyl-3-hydroxy-dodecanoyl-ACP -> 11-methyl-trans-dodec-2-enoyl-ACP + H2O  (cytosol)

18. 11-methyl-trans-dodec-2-enoyl-ACPNAD+ oxidoreductase (A-specific), EC 1.3.1.9
   11-methyl-trans-dodec-2-enoyl-ACP + H+ + NADH -> 11-methyl-dodecanoyl-ACP + NAD+  (cytosol)
   Genes: SA69_RS24585

19. 11-methyl-dodecanoyl-ACPmalonyl-[acyl-carrier-protein] C-acyltransferase (decarboxylating), EC 2.3.1.41
   11-methyl-dodecanoyl-ACP + H+ + Malonyl-[acyl-carrier protein] -> 13-methyl-3-oxo-tetra-decanoyl-ACP + acyl carrier protein + CO2  (cytosol)
   Genes: SA69_RS25385 and SA69_RS25365

20. 13-methyl-3-oxo-tetra-decanoyl-ACPNADP+ oxidoreductase, EC 1.1.1.100
   13-methyl-3-oxo-tetra-decanoyl-ACP + H+ + NADPH <-> 13-methyl-3-hydroxy-tetra-decanoyl-ACP + NADP+  (cytosol)
   Genes: SA69_RS25375

21. 13-methyl-3-hydroxy-tetra-decanoyl-ACP hydro-lyase, EC 4.2.1.59
   13-methyl-3-hydroxy-tetra-decanoyl-ACP -> 13-methyl-trans-tetra-dec-2-enoyl-ACP + H2O  (cytosol)

22. 13-methyl-trans-tetra-dec-2-enoyl-ACPNAD+ oxidoreductase (A-specific), EC 1.3.1.9
   13-methyl-trans-tetra-dec-2-enoyl-ACP + H+ + NADH -> 13-methyl-tetra-decanoyl-ACP + NAD+  (cytosol)
   Genes: SA69_RS24585

23. 13-methyl-tetra-decanoyl-ACPmalonyl-[acyl-carrier-protein] C-acyltransferase (decarboxylating), EC 2.3.1.41
   13-methyl-tetra-decanoyl-ACP + H+ + Malonyl-[acyl-carrier protein] -> 15-methyl-3-oxo-hexa-decanoyl-ACP + acyl carrier protein + CO2  (cytosol)
   Genes: SA69_RS25365 and SA69_RS25385

24. 15-methyl-3-oxo-hexa-decanoyl-ACPNADP+ oxidoreductase, EC 1.1.1.100
   15-methyl-3-oxo-hexa-decanoyl-ACP + H+ + NADPH <-> 15-methyl-3-hydroxy-hexa-decanoyl-ACP + NADP+  (cytosol)
   Genes: SA69_RS25375

25. 15-methyl-3-hydroxy-hexa-decanoyl-ACP hydro-lyase, EC 4.2.1.59
   15-methyl-3-hydroxy-hexa-decanoyl-ACP -> 15-methyl-trans-hexa-dec-2-enoyl-ACP + H2O  (cytosol)

26. 15-methyl-trans-hexa-dec-2-enoyl-ACPNAD+ oxidoreductase (A-specific), EC 1.3.1.9
   15-methyl-trans-hexa-dec-2-enoyl-ACP + H+ + NADH -> 15-methyl-hexa-decanoyl-ACP + NAD+  (cytosol)
   Genes: SA69_RS24585

27. 4-methyl-3-oxo-hexanoyl-ACPmalonyl-[acyl-carrier-protein] C-acyltransferase (decarboxylating), EC 2.3.1.41
   2-methylbutanoyl-ACP,2-methylbutyryl-ACP + H+ + Malonyl-[acyl-carrier protein] -> 4-methyl-3-oxo-hexanoyl-ACP + acyl carrier protein + CO2  (cytosol)
   Genes: SA69_RS25365 and SA69_RS25385

28. 4-methyl-3-oxo-hexanoyl-ACPNADP+ oxidoreductase, EC 1.1.1.100
   4-methyl-3-oxo-hexanoyl-ACP + H+ + NADPH <-> 4-methyl-3-hydroxy-hexanoyl-ACP + NADP+  (cytosol)
   Genes: SA69_RS25375

29. 4-methyl-3-hydroxy-hexanoyl-ACP hydro-lyase, EC 4.2.1.59
   4-methyl-3-hydroxy-hexanoyl-ACP -> 4-methyl-trans-hex-2-enoyl-ACP + H2O  (cytosol)

30. 4-methyl-trans-hex-2-enoyl-ACPNAD+ oxidoreductase (A-specific), EC 1.3.1.9
   4-methyl-trans-hex-2-enoyl-ACP + H+ + NADH -> 4-methyl-hexanoyl-ACP + NAD+  (cytosol)
   Genes: SA69_RS24585

31. 4-methyl-hexanoyl-ACPmalonyl-[acyl-carrier-protein] C-acyltransferase (decarboxylating), EC 2.3.1.41
   4-methyl-hexanoyl-ACP + H+ + Malonyl-[acyl-carrier protein] -> 6-methyl-3-oxo-octanoyl-ACP + acyl carrier protein + CO2  (cytosol)
   Genes: SA69_RS25365 and SA69_RS25385

32. 6-methyl-3-oxo-octanoyl-ACPNADP+ oxidoreductase, EC 1.1.1.100
   6-methyl-3-oxo-octanoyl-ACP + H+ + NADPH <-> 6-methyl-3-hydroxy-octanoyl-ACP + NADP+  (cytosol)
   Genes: SA69_RS25375

33. 6-methyl-3-hydroxy-octanoyl-ACP hydro-lyase, EC 4.2.1.59
   6-methyl-3-hydroxy-octanoyl-ACP -> 6-methyl-trans-oct-2-enoyl-ACP + H2O  (cytosol)

34. 6-methyl-trans-oct-2-enoyl-ACPNAD+ oxidoreductase (A-specific), EC 1.3.1.9
   6-methyl-trans-oct-2-enoyl-ACP + H+ + NADH -> 6-methyl-octanoyl-ACP + NAD+  (cytosol)
   Genes: SA69_RS24585

35. 6-methyl-octanoyl-ACPmalonyl-[acyl-carrier-protein] C-acyltransferase (decarboxylating), EC 2.3.1.41
   6-methyl-octanoyl-ACP + H+ + Malonyl-[acyl-carrier protein] -> 8-methyl-3-oxo-decanoyl-ACP + acyl carrier protein + CO2  (cytosol)
   Genes: SA69_RS25365 and SA69_RS25385

36. 8-methyl-3-oxo-decanoyl-ACPNADP+ oxidoreductase, EC 1.1.1.100
   8-methyl-3-oxo-decanoyl-ACP + H+ + NADPH <-> 8-methyl-3-hydroxy-decanoyl-ACP + NADP+  (cytosol)
   Genes: SA69_RS25375

37. 8-methyl-3-hydroxy-decanoyl-ACP hydro-lyase, EC 4.2.1.59
   8-methyl-3-hydroxy-decanoyl-ACP -> 8-methyl-trans-dec-2-enoyl-ACP + H2O  (cytosol)

38. 8-methyl-trans-dec-2-enoyl-ACPNAD+ oxidoreductase (A-specific), EC 1.3.1.9
   8-methyl-trans-dec-2-enoyl-ACP + H+ + NADH -> 8-methyl-decanoyl-ACP + NAD+  (cytosol)
   Genes: SA69_RS24585

39. 8-methyl-decanoyl-ACPmalonyl-[acyl-carrier-protein] C-acyltransferase (decarboxylating), EC 2.3.1.41
   8-methyl-decanoyl-ACP + H+ + Malonyl-[acyl-carrier protein] -> 10-methyl-3-oxo-dodecanoyl-ACP + acyl carrier protein + CO2  (cytosol)
   Genes: SA69_RS25365 and SA69_RS25385

40. 10-methyl-3-oxo-dodecanoyl-ACPNADP+ oxidoreductase, EC 1.1.1.100
   10-methyl-3-oxo-dodecanoyl-ACP + H+ + NADPH <-> 10-methyl-3-hydroxy-dodecanoyl-ACP + NADP+  (cytosol)
   Genes: SA69_RS25375

41. 10-methyl-3-hydroxy-dodecanoyl-ACP hydro-lyase, EC 4.2.1.59
   10-methyl-3-hydroxy-dodecanoyl-ACP -> 10-methyl-trans-dodec-2-enoyl-ACP + H2O  (cytosol)

42. 10-methyl-trans-dodec-2-enoyl-ACPNAD+ oxidoreductase (A-specific), EC 1.3.1.9
   10-methyl-trans-dodec-2-enoyl-ACP + H+ + NADH -> 10-methyl-dodecanoyl-ACP + NAD+  (cytosol)
   Genes: SA69_RS24585

43. 10-methyl-dodecanoyl-ACPmalonyl-[acyl-carrier-protein] C-acyltransferase (decarboxylating), EC 2.3.1.41
   10-methyl-dodecanoyl-ACP + H+ + Malonyl-[acyl-carrier protein] -> 12-methyl-3-oxo-tetra-decanoyl-ACP + acyl carrier protein + CO2  (cytosol)
   Genes: SA69_RS25385 and SA69_RS25365

44. 12-methyl-3-oxo-tetra-decanoyl-ACPNADP+ oxidoreductase, EC 1.1.1.100
   12-methyl-3-oxo-tetra-decanoyl-ACP + H+ + NADPH <-> 12-methyl-3-hydroxy-tetra-decanoyl-ACP + NADP+  (cytosol)
   Genes: SA69_RS25375

45. 12-methyl-3-hydroxy-tetra-decanoyl-ACP hydro-lyase, EC 4.2.1.59
   12-methyl-3-hydroxy-tetra-decanoyl-ACP -> 12-methyl-trans-tetra-dec-2-enoyl-ACP + H2O  (cytosol)

46. 12-methyl-trans-tetra-dec-2-enoyl-ACPNAD+ oxidoreductase (A-specific), EC 1.3.1.9
   12-methyl-trans-tetra-dec-2-enoyl-ACP + H+ + NADH -> 12-methyl-tetra-decanoyl-ACP + NAD+  (cytosol)
   Genes: SA69_RS24585

47. 12-methyl-tetra-decanoyl-ACPmalonyl-[acyl-carrier-protein] C-acyltransferase (decarboxylating), EC 2.3.1.41
   12-methyl-tetra-decanoyl-ACP + H+ + Malonyl-[acyl-carrier protein] -> 14-methyl-3-oxo-hexa-decanoyl-ACP + acyl carrier protein + CO2  (cytosol)
   Genes: SA69_RS25365 and SA69_RS25385

48. 14-methyl-3-oxo-hexa-decanoyl-ACPNADP+ oxidoreductase, EC 1.1.1.100
   14-methyl-3-oxo-hexa-decanoyl-ACP + H+ + NADPH <-> 14-methyl-3-hydroxy-hexa-decanoyl-ACP + NADP+  (cytosol)
   Genes: SA69_RS25375

49. 14-methyl-3-hydroxy-hexa-decanoyl-ACP hydro-lyase, EC 4.2.1.59
   14-methyl-3-hydroxy-hexa-decanoyl-ACP -> 14-methyl-trans-hexa-dec-2-enoyl-ACP + H2O  (cytosol)

50. 14-methyl-trans-hexa-dec-2-enoyl-ACPNAD+ oxidoreductase (A-specific), EC 1.3.1.9
   14-methyl-trans-hexa-dec-2-enoyl-ACP + H+ + NADH -> 14-methyl-hexa-decanoyl-ACP + NAD+  (cytosol)
   Genes: SA69_RS24585

51. 10-methyl-trans-undec-2-enoyl-ACPNAD+ oxidoreductase (A-specific), EC 1.3.1.9
   10-methyl-trans-undec-2-enoyl-ACP + H+ + NADH -> 10-methyl-undecanoyl-ACP + NAD+  (cytosol)
   Genes: SA69_RS24585

52. 10-methyl-undecanoyl-ACPmalonyl-[acyl-carrier-protein] C-acyltransferase (decarboxylating), EC 2.3.1.41
   10-methyl-undecanoyl-ACP + H+ + Malonyl-[acyl-carrier protein] -> 12-methyl-3-oxo-tridecanoyl-ACP + acyl carrier protein + CO2  (cytosol)
   Genes: SA69_RS25385 and SA69_RS25365

53. 12-methyl-3-oxo-tridecanoyl-ACPNADP+ oxidoreductase, EC 1.1.1.100
   12-methyl-3-oxo-tridecanoyl-ACP + H+ + NADPH <-> 12-methyl-3-hydroxy-tridecanoyl-ACP + NADP+  (cytosol)
   Genes: SA69_RS25375

54. 12-methyl-trans-tridec-2-enoyl-ACPNAD+ oxidoreductase (A-specific), EC 1.3.1.9
   12-methyl-trans-tridec-2-enoyl-ACP + H+ + NADH -> 12-methyl-tridecanoyl-ACP + NAD+  (cytosol)
   Genes: SA69_RS24585

55. 12-methyl-tridecanoyl-ACPmalonyl-[acyl-carrier-protein] C-acyltransferase (decarboxylating), EC 2.3.1.41
   12-methyl-tridecanoyl-ACP + H+ + Malonyl-[acyl-carrier protein] -> 14-methyl-3-oxo-pentadecanoyl-ACP + acyl carrier protein + CO2  (cytosol)
   Genes: SA69_RS25365 and SA69_RS25385

56. 14-methyl-3-oxo-pentadecanoyl-ACPNADP+ oxidoreductase, EC 1.1.1.100
   14-methyl-3-oxo-pentadecanoyl-ACP + H+ + NADPH <-> 14-methyl-3-hydroxy-pentadecanoyl-ACP + NADP+  (cytosol)
   Genes: SA69_RS25375

57. 14-methyl-trans-pentadec-2-enoyl-ACPNAD+ oxidoreductase (A-specific), EC 1.3.1.9
   14-methyl-trans-pentadec-2-enoyl-ACP + H+ + NADH -> 14-methyl-pentadecanoyl-ACP + NAD+  (cytosol)
   Genes: SA69_RS24585

58. 4-methyl-trans-pent-2-enoyl-ACPNAD+ oxidoreductase (A-specific), EC 1.3.1.9
   4-methyl-trans-pent-2-enoyl-ACP + H+ + NADH -> 4-methyl-pentanoyl-ACP + NAD+  (cytosol)
   Genes: SA69_RS24585

59. 4-methyl-pentanoyl-ACPmalonyl-[acyl-carrier-protein] C-acyltransferase (decarboxylating), EC 2.3.1.41
   4-methyl-pentanoyl-ACP + H+ + Malonyl-[acyl-carrier protein] -> 6-methyl-3-oxo-heptanoyl-ACP + acyl carrier protein + CO2  (cytosol)
   Genes: SA69_RS25385 and SA69_RS25365

60. 6-methyl-3-oxo-heptanoyl-ACPNADP+ oxidoreductase, EC 1.1.1.100
   6-methyl-3-oxo-heptanoyl-ACP + H+ + NADPH <-> 6-methyl-3-hydroxy-heptanoyl-ACP + NADP+  (cytosol)
   Genes: SA69_RS25375

61. 6-methyl-trans-hept-2-enoyl-ACPNAD+ oxidoreductase (A-specific), EC 1.3.1.9
   6-methyl-trans-hept-2-enoyl-ACP + H+ + NADH -> 6-methyl-heptanoyl-ACP + NAD+  (cytosol)
   Genes: SA69_RS24585

62. 6-methyl-heptanoyl-ACPmalonyl-[acyl-carrier-protein] C-acyltransferase (decarboxylating), EC 2.3.1.41
   6-methyl-heptanoyl-ACP + H+ + Malonyl-[acyl-carrier protein] -> 8-methyl-3-oxo-nonanoyl-ACP + acyl carrier protein + CO2  (cytosol)
   Genes: SA69_RS25365 and SA69_RS25385

63. 8-methyl-3-oxo-nonanoyl-ACPNADP+ oxidoreductase, EC 1.1.1.100
   8-methyl-3-oxo-nonanoyl-ACP + H+ + NADPH <-> 8-methyl-3-hydroxy-nonanoyl-ACP + NADP+  (cytosol)
   Genes: SA69_RS25375

64. 8-methyl-trans-non-2-enoyl-ACPNAD+ oxidoreductase (A-specific), EC 1.3.1.9
   8-methyl-trans-non-2-enoyl-ACP + H+ + NADH -> 8-methyl-nonanoyl-ACP + NAD+  (cytosol)
   Genes: SA69_RS24585

65. 8-methyl-nonanoyl-ACPmalonyl-[acyl-carrier-protein] C-acyltransferase (decarboxylating), EC 2.3.1.41
   8-methyl-nonanoyl-ACP + H+ + Malonyl-[acyl-carrier protein] -> 10-methyl-3-oxo-undecanoyl-ACP + acyl carrier protein + CO2  (cytosol)
   Genes: SA69_RS25365 and SA69_RS25385

66. 10-methyl-3-oxo-undecanoyl-ACPNADP+ oxidoreductase, EC 1.1.1.100
   10-methyl-3-oxo-undecanoyl-ACP + H+ + NADPH <-> 10-methyl-3-hydroxy-undecanoyl-ACP + NADP+  (cytosol)
   Genes: SA69_RS25375

67. 3-hydroxyacyl-CoA dehydratase (3-hydroxyisobutyryl-CoA), EC 4.2.1.17
   2-Methylprop-2-enoyl-CoA + H2O -> (S)-3-Hydroxyisobutyryl-CoA  (cytosol)
   Genes: SA69_RS22000 or SA69_RS27235

68. 2-Methylprop-2-enoyl-CoA (2-Methylbut-2-enoyl-CoA), EC 4.2.1.17
   2-methylcrotonoyl-CoA(4-) + H2O <-> (2S,3S)-3-hydroxy-2-methylbutanoyl-CoA(4-)  (cytosol)
   Genes: SA69_RS27235 or SA69_RS22000

69. 3-hydroxyacyl-CoA dehydrogenase (2-Methylacetoacetyl-CoA), EC 1.1.1.35
   (2S,3S)-3-hydroxy-2-methylbutanoyl-CoA(4-) + NAD+ <-> 2-methylacetoacetyl-CoA(4-) + H+ + NADH  (cytosol)
   Genes: (unknown gene and (SA69_RS27235 or SA69_RS22000)) or (SA69_RS22000 or SA69_RS27235)

70. Fatty-Acid- Coenzyme A Ligase (Tetradecanoate), EC 6.2.1.3
   ATP + CoA + tetradecanoate (n-C14:0) -> AMP + Diphosphate + Tetradecanoyl-CoA (n-C14:0CoA)  (cytosol)
   Genes: SA69_RS15630 or WP_001532413.1

71. C160 Fatty Acid Activation, EC 6.2.1.3
   ATP + CoA + Hexadecanoate (n-C16:0) -> AMP + Palmitoyl-CoA (n-C16:0CoA) + Diphosphate  (cytosol)
   Genes: WP_001532413.1 or SA69_RS15630

72. Fatty-Acid- Coenzyme A Ligase (Hexadecenoate)
   ATP + CoA + Hexadecenoate (n-C16:1) <-> AMP + Hexadecenoyl-CoA (n-C16:1CoA) + Diphosphate  (cytosol)
   Genes: WP_001532413.1 or SA69_RS15630

73. C180 Fatty Acid Activation, EC 6.2.1.3
   ATP + CoA + octadecanoate (n-C18:0) -> AMP + Diphosphate + Stearoyl-CoA (n-C18:0CoA)  (cytosol)
   Genes: WP_001532413.1 or SA69_RS15630

74. C181 Fatty Acid Activation, EC 6.2.1.3
   ATP + CoA + octadecenoate (n-C18:1) -> AMP + Octadecenoyl-CoA (n-C18:1CoA) + Diphosphate  (cytosol)
   Genes: SA69_RS15630 or WP_001532413.1

75. fatty-acid--CoA ligase (ANTEISO15), EC 6.2.1.3
   ATP + CoA + Fatty acid (Anteiso-C15:0) <-> fa4coa,Anteiso-C15:0 CoA Anteisopentadecanoyl-CoA + AMP + Diphosphate  (cytosol)
   Genes: SA69_RS15630 or WP_001532413.1

76. fatty-acid--CoA ligase (ANTEISO17), EC 6.2.1.3
   ATP + CoA + Fatty acid (Anteiso-C17:0) <-> fa12coa,Anteiso-C17:0 CoA Anteisoheptadecanoyl-CoA + AMP + Diphosphate  (cytosol)
   Genes: WP_001532413.1 or SA69_RS15630

77. fatty-acid--CoA ligase (ISO14), EC 6.2.1.3
   ATP + CoA + Fatty acid (Iso-C14:0) <-> AMP + fa1coa,Iso-C14:0 CoA Isotetradecanoyl-CoA + Diphosphate  (cytosol)
   Genes: SA69_RS15630 or WP_001532413.1

78. fatty-acid--CoA ligase (ISO15), EC 6.2.1.3
   ATP + CoA + Fatty acid (Iso-C15:0) <-> AMP + fa3coa,Iso-C15:0 CoA Isopentadecanoyl-CoA + Diphosphate  (cytosol)
   Genes: WP_001532413.1 or SA69_RS15630

79. fatty-acid--CoA ligase (ISO16), EC 6.2.1.3
   ATP + CoA + Fatty acid (iso-C16:0) <-> AMP + fa6coa,Iso-C16:0 CoA Isohexadecanoyl-CoA + Diphosphate  (cytosol)
   Genes: SA69_RS15630 or WP_001532413.1

80. fatty-acid--CoA ligase (ISO17), EC 6.2.1.3
   ATP + CoA + Fatty acid (Iso-C17:0) <-> AMP + fa11coa, Iso-C17:0 CoA Isoheptadecanoyl-CoA + Diphosphate  (cytosol)
   Genes: WP_001532413.1 or SA69_RS15630

81. 3-hydroxyacyl-CoA dehydrogenase (acetoacetyl-CoA), EC 1.1.1.35
   Acetoacetyl-CoA + H+ + NADH <-> (S)-3-hydroxybutanoyl-CoA(4-) + NAD+  (cytosol)
   Genes: ((SA69_RS27235 or SA69_RS22000) and unknown gene) or (SA69_RS22000 or SA69_RS27235)

82. 3-hydroxyacyl-CoA dehydratase (3-hydroxybutanoyl-CoA), EC 4.2.1.17
   (S)-3-hydroxybutanoyl-CoA(4-) <-> crotonoyl-CoA(4-) + H2O  (cytosol)
   Genes: SA69_RS27235 or SA69_RS22000

83. 3-hydroxyacyl-CoA dehydrogenase (3-oxohexanoyl-CoA), EC 1.1.1.35
   3-Oxohexanoyl-CoA + H+ + NADH <-> (S)-3-Hydroxyhexanoyl-CoA + NAD+  (cytosol)
   Genes: (unknown gene and (SA69_RS22000 or SA69_RS27235)) or (SA69_RS27235 or SA69_RS22000)

84. 3-hydroxyacyl-CoA dehydrogenase (3-oxooctanoyl-CoA), EC 1.1.1.35
   3-Oxooctanoyl-CoA + H+ + NADH <-> (S)-3-Hydroxyoctanoyl-CoA + NAD+  (cytosol)
   Genes: ((SA69_RS27235 or SA69_RS22000) and unknown gene) or (SA69_RS22000 or SA69_RS27235)

85. 3-hydroxyacyl-CoA dehydratase (3-hydroxyoctanoyl-CoA), EC 4.2.1.17
   (S)-3-Hydroxyoctanoyl-CoA <-> H2O + trans-Oct-2-enoyl-CoA  (cytosol)
   Genes: SA69_RS22000 or SA69_RS27235

86. 3-hydroxyacyl-CoA dehydrogenase (3-oxodecanoyl-CoA), EC 1.1.1.35
   3-Oxodecanoyl-CoA + H+ + NADH <-> (S)-3-Hydroxydecanoyl-CoA + NAD+  (cytosol)
   Genes: ((SA69_RS22000 or SA69_RS27235) and unknown gene) or (SA69_RS27235 or SA69_RS22000)

87. 3-hydroxyacyl-CoA dehydratase (3-hydroxydecanoyl-CoA), EC 4.2.1.17
   (S)-3-Hydroxydecanoyl-CoA <-> trans-Dec-2-enoyl-CoA + H2O  (cytosol)
   Genes: SA69_RS27235 or SA69_RS22000

88. 3-hydroxyacyl-CoA dehydrogenase (3-oxododecanoyl-CoA), EC 1.1.1.35
   3-Oxododecanoyl-CoA + H+ + NADH <-> (S)-3-Hydroxydodecanoyl-CoA + NAD+  (cytosol)
   Genes: (unknown gene and (SA69_RS27235 or SA69_RS22000)) or (SA69_RS27235 or SA69_RS22000)

89. 3-hydroxyacyl-CoA dehydratase (3-hydroxydodecanoyl-CoA), EC 4.2.1.17
   (S)-3-Hydroxydodecanoyl-CoA <-> trans-Dodec-2-enoyl-CoA + H2O  (cytosol)
   Genes: SA69_RS22000 or SA69_RS27235

90. 3-hydroxyacyl-CoA dehydrogenase (3-oxotetradecanoyl-CoA), EC 1.1.1.35
   3-Oxotetradecanoyl-CoA + H+ + NADH <-> (S)-3-Hydroxytetradecanoyl-CoA + NAD+  (cytosol)
   Genes: ((SA69_RS27235 or SA69_RS22000) and unknown gene) or (SA69_RS22000 or SA69_RS27235)

91. 3-hydroxyacyl-CoA dehydratase (3-hydroxytetradecanoyl-CoA), EC 4.2.1.17
   (S)-3-Hydroxytetradecanoyl-CoA <-> H2O + trans-Tetradec-2-enoyl-CoA  (cytosol)
   Genes: SA69_RS27235 or SA69_RS22000

92. 3-hydroxyacyl-CoA dehydrogenase (3-oxohexadecanoyl-CoA), EC 1.1.1.35
   3-oxopalmitoyl-CoA(4-) + H+ + NADH <-> (S)-3-Hydroxyhexadecanoyl-CoA + NAD+  (cytosol)
   Genes: ((SA69_RS27235 or SA69_RS22000) and unknown gene) or (SA69_RS22000 or SA69_RS27235)

93. 3-hydroxyacyl-CoA dehydratase (3-hydroxyhexadecanoyl-CoA), EC 4.2.1.17
   (S)-3-Hydroxyhexadecanoyl-CoA <-> H2O + trans-Hexadec-2-enoyl-CoA  (cytosol)
   Genes: SA69_RS27235 or SA69_RS22000

94. 3-hydroxyadipyl-CoA dehydrogenase (NADH), EC 1.1.1.35
   (3S)-3-Hydroxyadipyl-CoA + NAD+ -> H+ + NADH + 3-Oxoadipyl-CoA  (cytosol)
   Genes: ((SA69_RS22000 or SA69_RS27235) and unknown gene) or (SA69_RS22000 or SA69_RS27235)

95. beta-ketoacyl-ACP synthase, EC 2.3.1.41
   Acetyl-ACP + H+ + Malonyl-[acyl-carrier protein] -> acyl carrier protein + Acetoacetyl-ACP + CO2  (cytosol)
   Genes: (SA69_RS25385 and SA69_RS25365) or SA69_RS27285

96. 3-oxoacyl-[acyl-carrier-protein] reductase (n-C4:0), EC 1.1.1.100
   Acetoacetyl-ACP + H+ + NADPH <-> (3R)-3-Hydroxyacyl-[acyl-carrier protein] + NADP+  (cytosol)
   Genes: SA69_RS25375

97. 3-hydroxyacyl-[acyl-carrier-protein] dehydratase (n-C4:0), EC 4.2.1.59
   (3R)-3-Hydroxyacyl-[acyl-carrier protein] -> But-2-enoyl-[acyl-carrier protein] + H2O  (cytosol)

98. enoyl-[acyl-carrier-protein] reductase (NADH) (n-C4:0), EC 1.3.1.9
   But-2-enoyl-[acyl-carrier protein] + H+ + NADH -> Butyryl-ACP (n-C4:0ACP) + NAD+  (cytosol)
   Genes: SA69_RS24585

99. 3-oxoacyl-[acyl-carrier-protein] synthase (n-C6:0), EC 2.3.1.41
   Butyryl-ACP (n-C4:0ACP) + H+ + Malonyl-[acyl-carrier protein] -> 3-Oxohexanoyl-[acyl-carrier protein] + acyl carrier protein + CO2  (cytosol)
   Genes: (SA69_RS25365 and SA69_RS25385) or SA69_RS27285

100. 3-oxoacyl-[acyl-carrier-protein] reductase (n-C6:0), EC 1.1.1.100
   3-Oxohexanoyl-[acyl-carrier protein] + H+ + NADPH <-> (R)-3-Hydroxyhexanoyl-[acyl-carrier protein] + NADP+  (cytosol)
   Genes: SA69_RS25375

101. 3-hydroxyacyl-[acyl-carrier-protein] dehydratase (n-C6:0), EC 4.2.1.59
   (R)-3-Hydroxyhexanoyl-[acyl-carrier protein] -> H2O + trans-Hex-2-enoyl-[acyl-carrier protein]  (cytosol)

102. enoyl-[acyl-carrier-protein] reductase (NADH) (n-C6:0), EC 1.3.1.9
   H+ + NADH + trans-Hex-2-enoyl-[acyl-carrier protein] -> Hexanoyl-ACP (n-C6:0ACP) + NAD+  (cytosol)
   Genes: SA69_RS24585

103. 3-oxoacyl-[acyl-carrier-protein] synthase (n-C8:0), EC 2.3.1.41
   H+ + Hexanoyl-ACP (n-C6:0ACP) + Malonyl-[acyl-carrier protein] -> 3-Oxooctanoyl-[acyl-carrier protein] + acyl carrier protein + CO2  (cytosol)
   Genes: (SA69_RS25365 and SA69_RS25385) or SA69_RS27285

104. 3-oxoacyl-[acyl-carrier-protein] reductase (n-C8:0), EC 1.1.1.100
   3-Oxooctanoyl-[acyl-carrier protein] + H+ + NADPH <-> (R)-3-Hydroxyoctanoyl-[acyl-carrier protein] + NADP+  (cytosol)
   Genes: SA69_RS25375

105. 3-hydroxyacyl-[acyl-carrier-protein] dehydratase (n-C8:0), EC 4.2.1.59
   (R)-3-Hydroxyoctanoyl-[acyl-carrier protein] -> H2O + trans-Oct-2-enoyl-[acyl-carrier protein]  (cytosol)

106. enoyl-[acyl-carrier-protein] reductase (NADH) (n-C8:0), EC 1.3.1.9
   H+ + NADH + trans-Oct-2-enoyl-[acyl-carrier protein] -> NAD+ + Octanoyl-ACP (n-C8:0ACP)  (cytosol)
   Genes: SA69_RS24585

107. 3-oxoacyl-[acyl-carrier-protein] synthase (n-C10:0), EC 2.3.1.41
   H+ + Malonyl-[acyl-carrier protein] + Octanoyl-ACP (n-C8:0ACP) -> 3-Oxodecanoyl-[acyl-carrier protein] + acyl carrier protein + CO2  (cytosol)
   Genes: (SA69_RS25385 and SA69_RS25365) or SA69_RS27285

108. 3-oxoacyl-[acyl-carrier-protein] reductase (n-C10:0), EC 1.1.1.100
   3-Oxodecanoyl-[acyl-carrier protein] + H+ + NADPH <-> (R)-3-Hydroxydecanoyl-[acyl-carrier protein] + NADP+  (cytosol)
   Genes: SA69_RS25375

109. 3-hydroxyacyl-[acyl-carrier-protein] dehydratase (n-C10:0), EC 4.2.1.59
   (R)-3-Hydroxydecanoyl-[acyl-carrier protein] -> H2O + trans-Dec-2-enoyl-[acyl-carrier protein]  (cytosol)

110. enoyl-[acyl-carrier-protein] reductase (NADH) (n-C10:0), EC 1.3.1.9
   H+ + NADH + trans-Dec-2-enoyl-[acyl-carrier protein] -> Decanoyl-ACP (n-C10:0ACP) + NAD+  (cytosol)
   Genes: SA69_RS24585

111. 3-oxoacyl-[acyl-carrier-protein] synthase (n-C12:0), EC 2.3.1.41
   Decanoyl-ACP (n-C10:0ACP) + H+ + Malonyl-[acyl-carrier protein] -> 3-Oxododecanoyl-[acyl-carrier protein] + acyl carrier protein + CO2  (cytosol)
   Genes: (SA69_RS25385 and SA69_RS25365) or SA69_RS27285

112. 3-oxoacyl-[acyl-carrier-protein] reductase (n-C12:0), EC 1.1.1.100
   3-Oxododecanoyl-[acyl-carrier protein] + H+ + NADPH <-> (R)-3-Hydroxydodecanoyl-[acyl-carrier protein] + NADP+  (cytosol)
   Genes: SA69_RS25375

113. 3-hydroxyacyl-[acyl-carrier-protein] dehydratase (n-C12:0), EC 4.2.1.59
   (R)-3-Hydroxydodecanoyl-[acyl-carrier protein] -> H2O + trans-Dodec-2-enoyl-[acyl-carrier protein]  (cytosol)

114. enoyl-[acyl-carrier-protein] reductase (NADH) (n-C12:0), EC 1.3.1.9
   H+ + NADH + trans-Dodec-2-enoyl-[acyl-carrier protein] -> Dodecanoyl-ACP (n-C12:0ACP) + NAD+  (cytosol)
   Genes: SA69_RS24585

115. 3-oxoacyl-[acyl-carrier-protein] synthase (n-C14:0), EC 2.3.1.41
   Dodecanoyl-ACP (n-C12:0ACP) + H+ + Malonyl-[acyl-carrier protein] -> 3-Oxotetradecanoyl-[acyl-carrier protein] + acyl carrier protein + CO2  (cytosol)
   Genes: (SA69_RS25365 and SA69_RS25385) or SA69_RS27285

116. 3-oxoacyl-[acyl-carrier-protein] reductase (n-C14:0), EC 1.1.1.100
   3-Oxotetradecanoyl-[acyl-carrier protein] + H+ + NADPH <-> (R)-3-Hydroxytetradecanoyl-[acyl-carrier protein] + NADP+  (cytosol)
   Genes: SA69_RS25375

117. 3-hydroxyacyl-[acyl-carrier-protein] dehydratase (n-C14:0), EC 4.2.1.59
   (R)-3-Hydroxytetradecanoyl-[acyl-carrier protein] -> H2O + trans-Tetradec-2-enoyl-[acyl-carrier protein]  (cytosol)

118. enoyl-[acyl-carrier-protein] reductase (NADH) (n-C14:0), EC 1.3.1.9
   H+ + NADH + trans-Tetradec-2-enoyl-[acyl-carrier protein] -> Myristoyl-ACP (n-C14:0ACP) + NAD+  (cytosol)
   Genes: SA69_RS24585

119. 3-oxoacyl-[acyl-carrier-protein] synthase (n-C16:0), EC 2.3.1.41
   H+ + Malonyl-[acyl-carrier protein] + Myristoyl-ACP (n-C14:0ACP) -> 3-Oxohexadecanoyl-[acyl-carrier protein] + acyl carrier protein + CO2  (cytosol)
   Genes: (SA69_RS25385 and SA69_RS25365) or SA69_RS27285

120. 3-oxoacyl-[acyl-carrier-protein] reductase (n-C16:0), EC 1.1.1.100
   3-Oxohexadecanoyl-[acyl-carrier protein] + H+ + NADPH <-> R-3-hydroxypalmitoyl-[acyl-carrier protein] + NADP+  (cytosol)
   Genes: SA69_RS25375

121. 3-hydroxyacyl-[acyl-carrier-protein] dehydratase (n-C16:0), EC 4.2.1.59
   R-3-hydroxypalmitoyl-[acyl-carrier protein] -> H2O + trans-Hexadec-2-enoyl-[acyl-carrier protein]  (cytosol)

122. enoyl-[acyl-carrier-protein] reductase (NADH) (n-C16:0), EC 1.3.1.9
   H+ + NADH + trans-Hexadec-2-enoyl-[acyl-carrier protein] -> NAD+ + Palmitoyl-ACP (n-C16:0ACP)  (cytosol)
   Genes: SA69_RS24585

123. 3-oxoacyl-[acyl-carrier-protein] synthase (n-C18:0), EC 2.3.1.41
   H+ + Malonyl-[acyl-carrier protein] + Palmitoyl-ACP (n-C16:0ACP) -> 3-Oxooctadecanoyl-[acyl-carrier protein] + acyl carrier protein + CO2  (cytosol)
   Genes: SA69_RS25385 and SA69_RS25365

124. 3-oxoacyl-[acyl-carrier-protein] reductase (n-C18:0), EC 1.1.1.100
   3-Oxooctadecanoyl-[acyl-carrier protein] + H+ + NADPH <-> (R)-3-Hydroxyoctadecanoyl-[acyl-carrier protein] + NADP+  (cytosol)
   Genes: SA69_RS25375

125. 3-hydroxyacyl-[acyl-carrier-protein] dehydratase (n-C18:0), EC 4.2.1.59
   (R)-3-Hydroxyoctadecanoyl-[acyl-carrier protein] -> H2O + trans-octadec-2-enoyl-[acyl-carrier protein]  (cytosol)

126. enoyl-[acyl-carrier-protein] reductase (NADH) (n-C18:0), EC 1.3.1.9
   H+ + NADH + trans-octadec-2-enoyl-[acyl-carrier protein] -> NAD+ + Octadecanoyl-ACP (n-C18:0ACP)  (cytosol)
   Genes: SA69_RS24585

127. Palmitoyl Coenzyme A Hydrolase
   docosanoylcoa + H2O <-> CoA + Behenic acid + H+  (cytosol)
   Genes: WP_000425488.1 or SA69_RS25700

128. Palmitoyl Coenzyme A Hydrolase, EC 3.1.2.2
   H2O + tetracosanoyl-CoA (n-C24:0CoA) <-> CoA + H+ + lignocerate  (cytosol)
   Genes: WP_000425488.1 or SA69_RS25700

129. RE3237
   H2O + nervonyl coenzyme A <-> CoA + H+ + nervonate  (cytosol)
   Genes: SA69_RS25700 or WP_000425488.1

130. RE3238
   11-cis-eicosenoyl-CoA + H2O <-> Eicosenoic acid + CoA + H+  (cytosol)
   Genes: SA69_RS25700 or WP_000425488.1

131. RE3239
   cis-13-docosenoyl-CoA + H2O <-> CoA + docosenoic acid (C22:1) + H+  (cytosol)
   Genes: SA69_RS25700 or WP_000425488.1

Genes: SA69_RS25375, SA69_RS25385, SA69_RS25365, SA69_RS27285, SA69_RS24585, SA69_RS27235, SA69_RS22000, SA69_RS15630, WP_001532413.1, WP_000425488.1, SA69_RS25700

Subsystem: Fatty acid synthesis